KBase model GCF_000815185.1: Lipopolysaccharide Biosynthesis / Recycling
Organism: Xanthomonas sacchari
10 reactions.
The model file names no subsystems; reactions are grouped by the subsystem or pathway that their identifiers have in BiGG, VMH, KEGG or MetaCyc, so a group may be only a fragment of its pathway.

- ATP + heptosyl-heptosyl-kdo2-lipidA → ADP + 4 H+ + phospho-heptosyl-heptosyl-kdo2-lipidA in the cytosol. LPS heptose kinase I (LPS core synthesis), no gene assigned.
- ADP-L-glycero-D-manno-heptose + phospho-heptosyl-heptosyl-kdo2-lipidA → ADP + heptosyl-phospho-heptosyl-heptosyl-kdo2-lipidA in the cytosol. heptosyltransferase III (LPS core synthesis), no gene assigned.
- ATP + heptosyl-phospho-heptosyl-heptosyl-kdo2-lipidA → ADP + H+ + phospho-heptosyl-phospho-heptosyl-heptosyl-kdo2-lipidA in the cytosol. LPS heptose kinase II (LPS core synthesis), no gene assigned.
- CMP-KDO + phospho-heptosyl-phospho-heptosyl-heptosyl-kdo2-lipidA → CMP + H+ + kdo-phospho-heptosyl-phospho-heptosyl-heptosyl-kdo2-lipidA in the cytosol. 3-deoxy-D-manno-octulosonic acid transferase III (LPS core biosynthesis), no gene assigned.
- 4 H+ + dTDP-rhamnose + kdo-phospho-heptosyl-phospho-heptosyl-heptosyl-kdo2-lipidA → dTDP + inner core oligosaccharide lipid A in the cytosol. rhamnosyltransferase I (LPS core biosynthesis), no gene assigned.
- UDP-glucose + inner core oligosaccharide lipid A → UDP + 4 H+ + glucosyl-inner core oligosaccharide lipid A in the cytosol. glucosyltransferase I (LPS core synthesis), no gene assigned.
- UDP-glucose + glucosyl-inner core oligosaccharide lipid A → UDP + galactosyl-glucosyl-inner core oligosaccharide lipid A in the cytosol. galactosyltransferase I (LPS core synthesis), no gene assigned.
- UDP-glucose + galactosyl-glucosyl-inner core oligosaccharide lipid A → UDP + glucosyl-galactosyl-glucosyl-inner core oligosaccharide lipid A in the cytosol. glucosyltransferase II (LPS core synthesis), no gene assigned.
- UDP-glucose + glucosyl-galactosyl-glucosyl-inner core oligosaccharide lipid A → UDP + glucosyl-glucosyl-galactosyl-glucosyl-inner core oligosaccharide lipid A in the cytosol. glucosyltransferase III (LPS core synthesis), no gene assigned.
- ADP-L-glycero-D-manno-heptose + glucosyl-glucosyl-galactosyl-glucosyl-inner core oligosaccharide lipid A → ADP + core oligosaccharide lipid A in the cytosol. heptosyltransferase IV (LPS core synthesis), no gene assigned.